One subsystem of iJB785_no_zero_flux (pnnl-predictive-phenomics/syn_bmca), a genome-scale metabolic model of an organism or community that the file does not name: 3 reactions and 5 genes.
The model file names no subsystems; reactions are grouped by the subsystem or pathway that their identifiers have in BiGG, VMH, KEGG or MetaCyc, so a group may be only a fragment of its pathway.

1. Hydroxybenzoate nonaprenyltransferase
   4-Hydroxybenzoate + All-trans-Nonaprenyl diphosphate -> 3-Nonaprenyl-4-hydroxybenzoate + Diphosphate  (cytosol)
   Genes: SYNPCC7942_RS09965

2. Nonaprenyl-hydroxybenzoate decarboxylase
   3-Nonaprenyl-4-hydroxybenzoate + S-Adenosyl-L-methionine + H2O + NAD+ -> 2-Methyl-6-solanyl-1,4-benzoquinol + S-Adenosyl-L-homocysteine + CO2 + H+ + NADH  (cytosol)
   Genes: SYNPCC7942_RS13180 and SYNPCC7942_RS10425 and SYNPCC7942_RS00685

3. S-adenosyl-L-methionine:2-methyl-6-solanyl-1,4-benzoquinol C3  methyltransferase
   2-Methyl-6-solanyl-1,4-benzoquinol + S-Adenosyl-L-methionine -> S-Adenosyl-L-homocysteine + H+ + Plastoquinol  (cytosol)
   Genes: SYNPCC7942_RS03055

Subsystem: Plastoquinol biosynthesis